Folate transport and metabolism - Clostridium botulinum E3
KEGG pathway cbt04981
Organism: Clostridium botulinum E3 (Prokaryotes > Bacteria > Clostridia > Clostridium)
The steps and any description are KEGG's general ones. This genome's genes are matched to them by orthology.
Class: Organismal Systems > Digestive system

Genes:
  CLH_0331: 5-formyltetrahydrofolate cyclo-ligase [K01934; EC 6.3.3.2]
  folA (CLH_3228): dihydrofolate reductase [K00287; EC 1.5.1.3]
  glyA (CLH_1018): serine hydroxymethyltransferase [K00600; EC 2.1.2.1]
  thyA (CLH_3227): thymidylate synthase [K00560; EC 2.1.1.45]
  CLH_2581: 5-methyltetrahydrofolate--homocysteine methyltransferase [K00548; EC 2.1.1.13]
